gapfilled_Bifidobacterium adolescentis_atcc_15703 (hariszaf/metabolic_toy_model): Folate biosynthesis
Organism: an organism or community that the file does not name
12 reactions and 7 genes.
The model file names no subsystems; reactions are grouped by the subsystem or pathway that their identifiers have in BiGG, VMH, KEGG or MetaCyc, so a group may be only a fragment of its pathway.

1. GTP 8,9-hydrolase, EC 3.5.4.16
   H2O + GTP → Formamidopyrimidine nucleoside triphosphate  (cytosol)
   Genes: ENSB:PB43TTJ9HIVZ4S2

2. formamidopyrimidine nucleoside triphosphate amidohydrolase, EC 3.5.4.16
   H2O + Formamidopyrimidine nucleoside triphosphate ⇌ 2,5-Diaminopyrimidine nucleoside triphosphate + Formate + H+  (cytosol)
   Genes: ENSB:PB43TTJ9HIVZ4S2

3. 2,5-Diaminopyrimidine nucleoside triphosphate mutase, EC 3.5.4.16
   2,5-Diaminopyrimidine nucleoside triphosphate ⇌ 2,5-Diamino-6-(5'-triphosphoryl-3',4'-trihydroxy-2'-oxopentyl)- amino-4-oxopyrimidine  (cytosol)
   Genes: ENSB:PB43TTJ9HIVZ4S2

4. 2-Amino-4-hydroxy-6-(erythro-1,2,3-trihydroxypropyl) dihydropteridine triphosphate hydrolase, EC 3.5.4.16
   2,5-Diamino-6-(5'-triphosphoryl-3',4'-trihydroxy-2'-oxopentyl)- amino-4-oxopyrimidine → 7,8-Dihydroneopterin 3'-triphosphate + H2O  (cytosol)
   Genes: ENSB:hc7dp4047joEMB9 or ENSB:PB43TTJ9HIVZ4S2

5. 2-Amino-4-hydroxy-6-(erythro-1,2,3-trihydroxypropyl) dihydropteridine triphosphate phosphohydrolase (alkaline optimum), EC 3.1.3.1
   3 H2O + 7,8-Dihydroneopterin 3'-triphosphate → 3 Phosphate + 3 H+ + Dihydroneopterin  (cytosol)
   Genes: ENSB:aGaquJQxT4_Ic3A

6. 2-amino-4-hydroxy-6-(D-erythro-1,2,3-trihydroxypropyl)-7,8-dihydropteridine glycolaldehyde-lyase, EC 4.1.2.25
   Dihydroneopterin ⇌ Glycolaldehyde + 6-hydroxymethyl dihydropterin  (cytosol)
   Genes: ENSB:WDA8hnqM8_qvgme

7. ATP:2-amino-4-hydroxy-6-hydroxymethyl-7,8-dihydropteridine 6'-pyrophosphotransferase, EC 2.7.6.3
   ATP + 6-hydroxymethyl dihydropterin → 2-Amino-4-hydroxy-6-hydroxymethyl-7-8-dihydropteridinediphosphate + AMP + H+  (cytosol)
   Genes: ENSB:WDA8hnqM8_qvgme

8. 2-amino-4-hydroxy-6-hydroxymethyl-7,8-dihydropteridine-diphosphate:4-aminobenzoate 2-amino-4-hydroxydihydropteridine-6-methenyltransferase, EC 2.5.1.15
   ABEE + 2-Amino-4-hydroxy-6-hydroxymethyl-7-8-dihydropteridinediphosphate → PPi + H+ + Dihydropteroate  (cytosol)
   Genes: ENSB:Ze6ecNvFtbtwJuF or ENSB:WDA8hnqM8_qvgme

9. 7,8-dihydropteroate:L-glutamate ligase (ADP-forming), EC 6.3.2.12, 6.3.2.17
   Dihydropteroate + ATP + L-Glutamate → ADP + Phosphate + H+ + Dihydrofolate  (cytosol)
   Genes: ENSB:QltpSHvoRoXO1MK and ENSB:QltpSHvoRoXO1MK

10. 2-amino-4-hydroxy-6-hydroxymethyl-7,8-dihydropteridine:4-aminobenzoate 2-amino-4-hydroxydihydropteridine-6-methenyltransferase, EC 2.5.1.15
   ABEE + 6-hydroxymethyl dihydropterin ⇌ H2O + Dihydropteroate  (cytosol)
   Genes: ENSB:Ze6ecNvFtbtwJuF or ENSB:WDA8hnqM8_qvgme

11. 4-amino-4-deoxychorismate pyruvate-lyase, EC 4.1.3.38
   ADC → Pyruvate + H+ + ABEE  (cytosol)
   Genes: ENSB:4BKFBrYm3xOiYPw

12. Tetrahydrofolate:L-glutamate gamma-ligase (ADP-forming), EC 6.3.2.17
   ATP + L-Glutamate + Tetrahydrofolate → THF-L-glutamate + ADP + Phosphate + H+  (cytosol)
   Genes: ENSB:QltpSHvoRoXO1MK